A KEGG organism pathway
Organism: Burkholderia sp. FERM BP-3421 (Prokaryotes > Bacteria > Betaproteobacteria > Burkholderia)
The steps and any description are KEGG's general ones. This genome's genes are matched to them by orthology.
Only part of this genome's gene assignments is listed here.

[Reactions]
Succinate + Quinone => Fumarate + Hydroquinone. Quinone + Succinate <=> Hydroquinone + Fumarate (R02164, EC 1.3.5.1). Catalysed by succinate dehydrogenase flavoprotein subunit: sdhA (Bsp3421_002763); succinate dehydrogenase iron-sulfur subunit: Bsp3421_002762; succinate dehydrogenase cytochrome b subunit: sdhC (Bsp3421_002765); succinate dehydrogenase membrane anchor subunit: sdhD (Bsp3421_002764).
Ubiquinone + NADH + H+ => Ubiquinol + NAD+. Ubiquinone + NADH + H+ + 4 H+ <=> Ubiquinol + NAD+ + 4 H+ (R11945, EC 7.1.1.2). Catalysed by NADH-quinone oxidoreductase subunit A: Bsp3421_004869; NADH-quinone oxidoreductase subunit D: Bsp3421_004866; NADH-quinone oxidoreductase subunit E: nuoE (Bsp3421_004865); NADH-quinone oxidoreductase subunit F: nuoF (Bsp3421_004864); NADH-quinone oxidoreductase subunit G: nuoG (Bsp3421_004863); NADH-quinone oxidoreductase subunit H: nuoH (Bsp3421_004862); NADH-quinone oxidoreductase subunit I: nuoI (Bsp3421_004861); NADH-quinone oxidoreductase subunit K: nuoK (Bsp3421_004859); NADH-quinone oxidoreductase subunit L: nuoL (Bsp3421_004858); NADH-quinone oxidoreductase subunit N: nuoN (Bsp3421_004856).

[Other genes on the map]
petA (Bsp3421_006339): ubiquinol-cytochrome c reductase iron-sulfur subunit [K00411; EC 7.1.1.8]
cydX (Bsp3421_004197): cytochrome bd-I ubiquinol oxidase subunit X [K00424; EC 7.1.1.7]
cydX (Bsp3421_005556): cytochrome bd-I ubiquinol oxidase subunit X [K00424; EC 7.1.1.7]
Bsp3421_000535: cytochrome ubiquinol oxidase subunit I [K00425; EC 7.1.1.7]
Bsp3421_005554: cytochrome ubiquinol oxidase subunit I [K00425; EC 7.1.1.7]
ppk1 (Bsp3421_003773): polyphosphate kinase [K00937; EC 2.7.4.1]
ppa (Bsp3421_005065): inorganic pyrophosphatase [K01507; EC 3.6.1.1]
atpB (Bsp3421_006045): F-type H+-transporting ATPase subunit a [K02108]
Bsp3421_006047: F0F1 ATP synthase subunit B [K02109]
atpE (Bsp3421_006046): F-type H+-transporting ATPase subunit c [K02110]
atpA (Bsp3421_006049): F-type H+/Na+-transporting ATPase subunit alpha [K02111; EC 7.1.2.2, 7.2.2.1]
atpD (Bsp3421_006051): F-type H+/Na+-transporting ATPase subunit beta [K02112; EC 7.1.2.2, 7.2.2.1]
Bsp3421_006052: F0F1 ATP synthase subunit epsilon [K02114]
atpG (Bsp3421_001606): F-type H+-transporting ATPase subunit gamma [K02115]
atpG (Bsp3421_006050): F-type H+-transporting ATPase subunit gamma [K02115]
cyoE (Bsp3421_005586): heme o synthase [K02257; EC 2.5.1.141]
Bsp3421_005587: COX15/CtaA family protein [K02259; EC 1.17.99.9]
Bsp3421_006759: b(o/a)3-type cytochrome-c oxidase subunit 1 [K02274; EC 7.1.1.9]
Bsp3421_006758: cytochrome C oxidase subunit II [K02275; EC 7.1.1.9]
cyoD (Bsp3421_004251): cytochrome o ubiquinol oxidase subunit IV [K02300]
ppk2 (Bsp3421_002391): polyphosphate kinase [K22468; EC 2.7.4.34]

Name of this pathway: Oxidative phosphorylation - Burkholderia sp. FERM BP-3421
KEGG pathway burf00190
Class: Metabolism > Energy metabolism

[Modules complete in this genome]
NADH:quinone oxidoreductase, prokaryotes (M00144)
Succinate dehydrogenase, prokaryotes (M00149)
Cytochrome bc1 complex respiratory unit (M00151)
Cytochrome c oxidase, prokaryotes (M00155)
F-type ATPase, prokaryotes and chloroplasts (M00157)
